dTDP-L-daunosamine biosynthesis in Phenylobacterium zucineum
Subsystem of Phenylobacterium-zucineum (paromita98/RECONSTRUCTION-OF-GENOME-SCALE-METABOLIC-MODEL), a genome-scale metabolic model of Phenylobacterium zucineum. It holds 3 reactions and 2 genes.

- Glucose-1-phosphate + TTP <-> PPi + dTDPglucose in the cytosol. dTTP:alpha-D-glucose-1-phosphate thymidylyltransferase (EC 2.7.7.24), encoded by NC_011144_1_3745952_3746815.
- dTDPglucose -> H2O + dTDP-4-oxo-6-deoxy-D-glucose in the cytosol. dTDPglucose 4,6-hydro-lyase (EC 4.2.1.46), encoded by NC_011144_1_3743992_3745023.
- dTDP-4-oxo-6-deoxy-D-glucose <-> dTDP-4-oxo-L-rhamnose in the cytosol. dTDP-4-dehydro-6-deoxy-D-glucose 3,5-epimerase (EC 5.1.3.13), no gene assigned.

Genes: NC_011144_1_3745952_3746815, NC_011144_1_3743992_3745023